De Novo Triacylglycerol Biosynthesis TG(10:0/i-17:0/19:0) (PW141425)

Organism: Mus musculus
Category: Metabolic
Propagated by homology from PW033113

Description
A triglyceride (TG, triacylglycerol, TAG, or triacylglyceride) is an ester derived from glycerol and three fatty acids. Triglycerides are the main constituents of body fat in humans and other animals, as well as vegetable fat. They are also present in the blood to enable the bidirectional transference of adipose fat and blood glucose from the liver, and are a major component of human skin oils. (Wikipedia) De novo biosynthesis of triglycerides is also known as the phosphatidic acid pathway, and it is mainly associated with the liver and adipose tissue. All membrane-localized enzymes are coloured dark green in the image. First, dihydroxyacetone phosphate (or glycerone phosphate) from glycolysis is used by the cytosolic enzyme glycerol-3-phosphate dehydrogenase [NAD(+)] to synthesize sn-glycerol 3-phosphate. Second, the mitochondrial outer membrane enzyme glycerol-3-phosphate acyltransferase esterifies an acyl-group to the sn-1 position of sn-glycerol 3-phosphate to form 1-acyl-sn-glycerol 3-phosphate (lysophosphatidic acid or LPA). The next three steps are localized to the endoplasmic reticulum membrane. The enzyme 1-acyl-sn-glycerol-3-phosphate acyltransferase converts LPA into phosphatidic acid (1,2-diacyl-sn-glycerol 3-phosphate) by esterifying an acyl-group to the sn-2 position of the glycerol backbone. Next, magnesium-dependent phosphatidate phosphatase catalyzes the conversion of phosphatidic acid into diacylglycerol. Last, the enzyme diacylglycerol O-acyltransferase synthesizes triacylglycerol from diacylglycerol and a fatty acyl-CoA.

Proteins
Glycerol-3-phosphate dehydrogenase [NAD(+)], cytoplasmic (Gpd1, P13707); Glycerol-3-phosphate dehydrogenase [NAD(+)], cytoplasmic (Gpd1, Q5DTS5); Glycerol-3-phosphate acyltransferase; 1-acyl-sn-glycerol-3-phosphate acyltransferase

Genes in the diagram
Gpam, Agpat1, Lpin1, Dgat1

Metabolites
Coenzyme A; Decanoyl-CoA; DG(10:0/i-17:0/0:0); Dihydroxyacetone phosphate; Glycerol 3-phosphate; Hydrogen Ion; Isoheptadecanoyl-CoA; LysoPA(10:0/0:0); NAD; NADH; Nonadecanoyl-CoA; PA(10:0/i-17:0); Phosphate; TG(10:0/i-17:0/19:0); Water

Reactions among these elements
1. Dihydroxyacetone phosphate + NADH => Glycerol 3-phosphate + NAD; enzyme: Glycerol-3-phosphate dehydrogenase [NAD(+)], cytoplasmic (Gpd1)
2. Decanoyl-CoA + Glycerol 3-phosphate => Coenzyme A + LysoPA(10:0/0:0); enzyme: Glycerol-3-phosphate acyltransferase (Gpam), glycerol-3-phosphate acyltransferase
3. LysoPA(10:0/0:0) + Isoheptadecanoyl-CoA => Coenzyme A + PA(10:0/i-17:0); enzyme: 1-Acyl-sn-glycerol-3-phosphate acyltransferase (Agpat2)
4. PA(10:0/i-17:0) + Water => DG(10:0/i-17:0/0:0) + Phosphate; enzyme: Phosphatidate phosphatase (Lpin1)
5. DG(10:0/i-17:0/0:0) + Nonadecanoyl-CoA => TG(10:0/i-17:0/19:0) + Coenzyme A; enzyme: Diacylglycerol O-acyltransferase